Fatty acid synthesis in Staphylococcus aureus M1223
Subsystem of AGORA2 Staphylococcus aureus M1223, a genome-scale metabolic model of Staphylococcus aureus M1223, version 2.01. It holds 124 reactions and 11 genes.

reaction | equation | compartment | EC | gene rule | PMID
3OAS2M3: 2-methylpropionyl-ACPmalonyl-[acyl-carrier-protein] C-acyltransferase (decarboxylating) | 2-methylpropionyl-ACP,isobutyryl-ACP + H+ + Malonyl-[acyl-carrier protein] => 4-methyl-3-oxo-pentanoyl-ACP + acyl carrier protein + CO2 | cytosol | 2.3.1.41 | WWA_RS11445 and WWA_RS11440 | -
3OAR4M5: 4-methyl-3-oxo-pentanoyl-ACPNADP+ oxidoreductase | 4-methyl-3-oxo-pentanoyl-ACP + H+ + NADPH <=> 4-methyl-3-hydroxy-pentanoyl-ACP + NADP+ | cytosol | 1.1.1.100 | WWA_RS12950 | -
3OAS3M4: 3-methylbutanoyl-ACPmalonyl-[acyl-carrier-protein] C-acyltransferase (decarboxylating) | 3-methylbutanoyl-ACP,isovaleryl-ACP + H+ + Malonyl-[acyl-carrier protein] => 5-methyl-3-oxo-hexanoyl-ACP + acyl carrier protein + CO2 | cytosol | 2.3.1.41 | WWA_RS11440 and WWA_RS11445 | -
3OAR5M6: 5-methyl-3-oxo-hexanoyl-ACPNADP+ oxidoreductase | 5-methyl-3-oxo-hexanoyl-ACP + H+ + NADPH <=> 5-methyl-3-hydroxy-hexanoyl-ACP + NADP+ | cytosol | 1.1.1.100 | WWA_RS12950 | -
3HAD5M6: 5-methyl-3-hydroxy-hexanoyl-ACP hydro-lyase | 5-methyl-3-hydroxy-hexanoyl-ACP => 5-methyl-trans-hex-2-enoyl-ACP + H2O | cytosol | 4.2.1.59 | - | -
EAR5M6x: 5-methyl-trans-hex-2-enoyl-ACPNAD+ oxidoreductase (A-specific) | 5-methyl-trans-hex-2-enoyl-ACP + H+ + NADH => 5-methyl-hexanoyl-ACP + NAD+ | cytosol | 1.3.1.9 | WWA_RS11570 | -
3OAS5M6: 5-methyl-hexanoyl-ACPmalonyl-[acyl-carrier-protein] C-acyltransferase (decarboxylating) | 5-methyl-hexanoyl-ACP + H+ + Malonyl-[acyl-carrier protein] => 7-methyl-3-oxo-octanoyl-ACP + acyl carrier protein + CO2 | cytosol | 2.3.1.41 | WWA_RS11445 and WWA_RS11440 | -
3OAR7M8: 7-methyl-3-oxo-octanoyl-ACPNADP+ oxidoreductase | 7-methyl-3-oxo-octanoyl-ACP + H+ + NADPH <=> 7-methyl-3-hydroxy-octanoyl-ACP + NADP+ | cytosol | 1.1.1.100 | WWA_RS12950 | -
3HAD7M8: 7-methyl-3-hydroxy-octanoyl-ACP hydro-lyase | 7-methyl-3-hydroxy-octanoyl-ACP => 7-methyl-trans-oct-2-enoyl-ACP + H2O | cytosol | 4.2.1.59 | - | -
EAR7M8x: 7-methyl-trans-oct-2-enoyl-ACPNAD+ oxidoreductase (A-specific) | 7-methyl-trans-oct-2-enoyl-ACP + H+ + NADH => 7-methyl-octanoyl-ACP + NAD+ | cytosol | 1.3.1.9 | WWA_RS11570 | -
3OAS7M8: 7-methyl-octanoyl-ACPmalonyl-[acyl-carrier-protein] C-acyltransferase (decarboxylating) | 7-methyl-octanoyl-ACP + H+ + Malonyl-[acyl-carrier protein] => 9-methyl-3-oxo-decanoyl-ACP + acyl carrier protein + CO2 | cytosol | 2.3.1.41 | WWA_RS11440 and WWA_RS11445 | -
3OAR9M10: 9-methyl-3-oxo-decanoyl-ACPNADP+ oxidoreductase | 9-methyl-3-oxo-decanoyl-ACP + H+ + NADPH <=> 9-methyl-3-hydroxy-decanoyl-ACP + NADP+ | cytosol | 1.1.1.100 | WWA_RS12950 | -
3HAD9M10: 9-methyl-3-hydroxy-decanoyl-ACP hydro-lyase | 9-methyl-3-hydroxy-decanoyl-ACP => 9-methyl-trans-dec-2-enoyl-ACP + H2O | cytosol | 4.2.1.59 | - | -
EAR9M10x: 9-methyl-trans-dec-2-enoyl-ACPNAD+ oxidoreductase (A-specific) | 9-methyl-trans-dec-2-enoyl-ACP + H+ + NADH => 9-methyl-decanoyl-ACP + NAD+ | cytosol | 1.3.1.9 | WWA_RS11570 | -
3OAS9M10: 9-methyl-decanoyl-ACPmalonyl-[acyl-carrier-protein] C-acyltransferase (decarboxylating) | 9-methyl-decanoyl-ACP + H+ + Malonyl-[acyl-carrier protein] => 11-methyl-3-oxo-dodecanoyl-ACP + acyl carrier protein + CO2 | cytosol | 2.3.1.41 | WWA_RS11440 and WWA_RS11445 | -
3OAR11M12: 11-methyl-3-oxo-dodecanoyl-ACPNADP+ oxidoreductase | 11-methyl-3-oxo-dodecanoyl-ACP + H+ + NADPH <=> 11-methyl-3-hydroxy-dodecanoyl-ACP + NADP+ | cytosol | 1.1.1.100 | WWA_RS12950 | -
3HAD11M12: 11-methyl-3-hydroxy-dodecanoyl-ACP hydro-lyase | 11-methyl-3-hydroxy-dodecanoyl-ACP => 11-methyl-trans-dodec-2-enoyl-ACP + H2O | cytosol | 4.2.1.59 | - | -
EAR11M12x: 11-methyl-trans-dodec-2-enoyl-ACPNAD+ oxidoreductase (A-specific) | 11-methyl-trans-dodec-2-enoyl-ACP + H+ + NADH => 11-methyl-dodecanoyl-ACP + NAD+ | cytosol | 1.3.1.9 | WWA_RS11570 | -
3OAS11M12: 11-methyl-dodecanoyl-ACPmalonyl-[acyl-carrier-protein] C-acyltransferase (decarboxylating) | 11-methyl-dodecanoyl-ACP + H+ + Malonyl-[acyl-carrier protein] => 13-methyl-3-oxo-tetra-decanoyl-ACP + acyl carrier protein + CO2 | cytosol | 2.3.1.41 | WWA_RS11445 and WWA_RS11440 | -
3OAR13M14: 13-methyl-3-oxo-tetra-decanoyl-ACPNADP+ oxidoreductase | 13-methyl-3-oxo-tetra-decanoyl-ACP + H+ + NADPH <=> 13-methyl-3-hydroxy-tetra-decanoyl-ACP + NADP+ | cytosol | 1.1.1.100 | WWA_RS12950 | -
3HAD13M14: 13-methyl-3-hydroxy-tetra-decanoyl-ACP hydro-lyase | 13-methyl-3-hydroxy-tetra-decanoyl-ACP => 13-methyl-trans-tetra-dec-2-enoyl-ACP + H2O | cytosol | 4.2.1.59 | - | -
EAR13M14x: 13-methyl-trans-tetra-dec-2-enoyl-ACPNAD+ oxidoreductase (A-specific) | 13-methyl-trans-tetra-dec-2-enoyl-ACP + H+ + NADH => 13-methyl-tetra-decanoyl-ACP + NAD+ | cytosol | 1.3.1.9 | WWA_RS11570 | -
3OAS13M14: 13-methyl-tetra-decanoyl-ACPmalonyl-[acyl-carrier-protein] C-acyltransferase (decarboxylating) | 13-methyl-tetra-decanoyl-ACP + H+ + Malonyl-[acyl-carrier protein] => 15-methyl-3-oxo-hexa-decanoyl-ACP + acyl carrier protein + CO2 | cytosol | 2.3.1.41 | WWA_RS11445 and WWA_RS11440 | -
3OAR15M16: 15-methyl-3-oxo-hexa-decanoyl-ACPNADP+ oxidoreductase | 15-methyl-3-oxo-hexa-decanoyl-ACP + H+ + NADPH <=> 15-methyl-3-hydroxy-hexa-decanoyl-ACP + NADP+ | cytosol | 1.1.1.100 | WWA_RS12950 | -
3HAD15M16: 15-methyl-3-hydroxy-hexa-decanoyl-ACP hydro-lyase | 15-methyl-3-hydroxy-hexa-decanoyl-ACP => 15-methyl-trans-hexa-dec-2-enoyl-ACP + H2O | cytosol | 4.2.1.59 | - | -
EAR15M16x: 15-methyl-trans-hexa-dec-2-enoyl-ACPNAD+ oxidoreductase (A-specific) | 15-methyl-trans-hexa-dec-2-enoyl-ACP + H+ + NADH => 15-methyl-hexa-decanoyl-ACP + NAD+ | cytosol | 1.3.1.9 | WWA_RS11570 | -
3OAS4M3O6: 4-methyl-3-oxo-hexanoyl-ACPmalonyl-[acyl-carrier-protein] C-acyltransferase (decarboxylating) | 2-methylbutanoyl-ACP,2-methylbutyryl-ACP + H+ + Malonyl-[acyl-carrier protein] => 4-methyl-3-oxo-hexanoyl-ACP + acyl carrier protein + CO2 | cytosol | 2.3.1.41 | WWA_RS11445 and WWA_RS11440 | -
3OAR4M6: 4-methyl-3-oxo-hexanoyl-ACPNADP+ oxidoreductase | 4-methyl-3-oxo-hexanoyl-ACP + H+ + NADPH <=> 4-methyl-3-hydroxy-hexanoyl-ACP + NADP+ | cytosol | 1.1.1.100 | WWA_RS12950 | -
3HAD4M6: 4-methyl-3-hydroxy-hexanoyl-ACP hydro-lyase | 4-methyl-3-hydroxy-hexanoyl-ACP => 4-methyl-trans-hex-2-enoyl-ACP + H2O | cytosol | 4.2.1.59 | - | -
EAR4M6x: 4-methyl-trans-hex-2-enoyl-ACPNAD+ oxidoreductase (A-specific) | 4-methyl-trans-hex-2-enoyl-ACP + H+ + NADH => 4-methyl-hexanoyl-ACP + NAD+ | cytosol | 1.3.1.9 | WWA_RS11570 | -
3OAS4M6: 4-methyl-hexanoyl-ACPmalonyl-[acyl-carrier-protein] C-acyltransferase (decarboxylating) | 4-methyl-hexanoyl-ACP + H+ + Malonyl-[acyl-carrier protein] => 6-methyl-3-oxo-octanoyl-ACP + acyl carrier protein + CO2 | cytosol | 2.3.1.41 | WWA_RS11440 and WWA_RS11445 | -
3OAR6M8: 6-methyl-3-oxo-octanoyl-ACPNADP+ oxidoreductase | 6-methyl-3-oxo-octanoyl-ACP + H+ + NADPH <=> 6-methyl-3-hydroxy-octanoyl-ACP + NADP+ | cytosol | 1.1.1.100 | WWA_RS12950 | -
3HAD6M8: 6-methyl-3-hydroxy-octanoyl-ACP hydro-lyase | 6-methyl-3-hydroxy-octanoyl-ACP => 6-methyl-trans-oct-2-enoyl-ACP + H2O | cytosol | 4.2.1.59 | - | -
EAR6M8x: 6-methyl-trans-oct-2-enoyl-ACPNAD+ oxidoreductase (A-specific) | 6-methyl-trans-oct-2-enoyl-ACP + H+ + NADH => 6-methyl-octanoyl-ACP + NAD+ | cytosol | 1.3.1.9 | WWA_RS11570 | -
3OAS6M8: 6-methyl-octanoyl-ACPmalonyl-[acyl-carrier-protein] C-acyltransferase (decarboxylating) | 6-methyl-octanoyl-ACP + H+ + Malonyl-[acyl-carrier protein] => 8-methyl-3-oxo-decanoyl-ACP + acyl carrier protein + CO2 | cytosol | 2.3.1.41 | WWA_RS11440 and WWA_RS11445 | -
3OAR8M10: 8-methyl-3-oxo-decanoyl-ACPNADP+ oxidoreductase | 8-methyl-3-oxo-decanoyl-ACP + H+ + NADPH <=> 8-methyl-3-hydroxy-decanoyl-ACP + NADP+ | cytosol | 1.1.1.100 | WWA_RS12950 | -
3HAD8M10: 8-methyl-3-hydroxy-decanoyl-ACP hydro-lyase | 8-methyl-3-hydroxy-decanoyl-ACP => 8-methyl-trans-dec-2-enoyl-ACP + H2O | cytosol | 4.2.1.59 | - | -
EAR8M10x: 8-methyl-trans-dec-2-enoyl-ACPNAD+ oxidoreductase (A-specific) | 8-methyl-trans-dec-2-enoyl-ACP + H+ + NADH => 8-methyl-decanoyl-ACP + NAD+ | cytosol | 1.3.1.9 | WWA_RS11570 | -
3OAS8M10: 8-methyl-decanoyl-ACPmalonyl-[acyl-carrier-protein] C-acyltransferase (decarboxylating) | 8-methyl-decanoyl-ACP + H+ + Malonyl-[acyl-carrier protein] => 10-methyl-3-oxo-dodecanoyl-ACP + acyl carrier protein + CO2 | cytosol | 2.3.1.41 | WWA_RS11440 and WWA_RS11445 | -
3OAR10M12: 10-methyl-3-oxo-dodecanoyl-ACPNADP+ oxidoreductase | 10-methyl-3-oxo-dodecanoyl-ACP + H+ + NADPH <=> 10-methyl-3-hydroxy-dodecanoyl-ACP + NADP+ | cytosol | 1.1.1.100 | WWA_RS12950 | -
3HAD10M12: 10-methyl-3-hydroxy-dodecanoyl-ACP hydro-lyase | 10-methyl-3-hydroxy-dodecanoyl-ACP => 10-methyl-trans-dodec-2-enoyl-ACP + H2O | cytosol | 4.2.1.59 | - | -
EAR10M12x: 10-methyl-trans-dodec-2-enoyl-ACPNAD+ oxidoreductase (A-specific) | 10-methyl-trans-dodec-2-enoyl-ACP + H+ + NADH => 10-methyl-dodecanoyl-ACP + NAD+ | cytosol | 1.3.1.9 | WWA_RS11570 | -
3OAS10M12: 10-methyl-dodecanoyl-ACPmalonyl-[acyl-carrier-protein] C-acyltransferase (decarboxylating) | 10-methyl-dodecanoyl-ACP + H+ + Malonyl-[acyl-carrier protein] => 12-methyl-3-oxo-tetra-decanoyl-ACP + acyl carrier protein + CO2 | cytosol | 2.3.1.41 | WWA_RS11445 and WWA_RS11440 | -
3OAR12M14: 12-methyl-3-oxo-tetra-decanoyl-ACPNADP+ oxidoreductase | 12-methyl-3-oxo-tetra-decanoyl-ACP + H+ + NADPH <=> 12-methyl-3-hydroxy-tetra-decanoyl-ACP + NADP+ | cytosol | 1.1.1.100 | WWA_RS12950 | -
3HAD12M14: 12-methyl-3-hydroxy-tetra-decanoyl-ACP hydro-lyase | 12-methyl-3-hydroxy-tetra-decanoyl-ACP => 12-methyl-trans-tetra-dec-2-enoyl-ACP + H2O | cytosol | 4.2.1.59 | - | -
EAR12M14x: 12-methyl-trans-tetra-dec-2-enoyl-ACPNAD+ oxidoreductase (A-specific) | 12-methyl-trans-tetra-dec-2-enoyl-ACP + H+ + NADH => 12-methyl-tetra-decanoyl-ACP + NAD+ | cytosol | 1.3.1.9 | WWA_RS11570 | -
3OAS12M14: 12-methyl-tetra-decanoyl-ACPmalonyl-[acyl-carrier-protein] C-acyltransferase (decarboxylating) | 12-methyl-tetra-decanoyl-ACP + H+ + Malonyl-[acyl-carrier protein] => 14-methyl-3-oxo-hexa-decanoyl-ACP + acyl carrier protein + CO2 | cytosol | 2.3.1.41 | WWA_RS11440 and WWA_RS11445 | -
3OAR14M16: 14-methyl-3-oxo-hexa-decanoyl-ACPNADP+ oxidoreductase | 14-methyl-3-oxo-hexa-decanoyl-ACP + H+ + NADPH <=> 14-methyl-3-hydroxy-hexa-decanoyl-ACP + NADP+ | cytosol | 1.1.1.100 | WWA_RS12950 | -
3HAD14M16: 14-methyl-3-hydroxy-hexa-decanoyl-ACP hydro-lyase | 14-methyl-3-hydroxy-hexa-decanoyl-ACP => 14-methyl-trans-hexa-dec-2-enoyl-ACP + H2O | cytosol | 4.2.1.59 | - | -
EAR14M16x: 14-methyl-trans-hexa-dec-2-enoyl-ACPNAD+ oxidoreductase (A-specific) | 14-methyl-trans-hexa-dec-2-enoyl-ACP + H+ + NADH => 14-methyl-hexa-decanoyl-ACP + NAD+ | cytosol | 1.3.1.9 | WWA_RS11570 | -
ACOAD3rev: acyl-CoA dehydrogenase (octanoyl-CoA), reversed | H+ + NADH + trans-Oct-2-enoyl-CoA => NAD+ + Octanoyl-CoA (n-C8:0CoA) | cytosol | 1.3.8.7, 1.3.8.8 | WWA_RS04830 or WWA_RS07690 | -
ACOAD4rev: acyl-CoA dehydrogenase (decanoyl-CoA), reversed | trans-Dec-2-enoyl-CoA + H+ + NADH => Decanoyl-CoA (n-C10:0CoA) + NAD+ | cytosol | 1.3.8.7, 1.3.8.8 | WWA_RS07690 or WWA_RS04830 | -
ACOAD5rev: acyl-CoA dehydrogenase (dodecanoyl-CoA), reversed | trans-Dodec-2-enoyl-CoA + H+ + NADH => Dodecanoyl-CoA (n-C12:0CoA) + NAD+ | cytosol | 1.3.8.7, 1.3.8.8 | WWA_RS04830 or WWA_RS07690 | -
ACOAD6rev: acyl-CoA dehydrogenase (tetradecanoyl-CoA), reversed | H+ + NADH + trans-Tetradec-2-enoyl-CoA => NAD+ + Tetradecanoyl-CoA (n-C14:0CoA) | cytosol | 1.3.8.7, 1.3.8.8 | WWA_RS07690 or WWA_RS04830 | -
ACOAD7i: acyl-CoA dehydrogenase (hexadecanoyl-CoA), irreversible | H+ + trans-Hexadec-2-enoyl-CoA + NADH => NAD+ + Palmitoyl-CoA (n-C16:0CoA) | cytosol | 1.3.8.7, 1.3.8.8 | WWA_RS04830 or WWA_RS07690 | -
EAR10M11x: 10-methyl-trans-undec-2-enoyl-ACPNAD+ oxidoreductase (A-specific) | 10-methyl-trans-undec-2-enoyl-ACP + H+ + NADH => 10-methyl-undecanoyl-ACP + NAD+ | cytosol | 1.3.1.9 | WWA_RS11570 | -
3OAS10M11: 10-methyl-undecanoyl-ACPmalonyl-[acyl-carrier-protein] C-acyltransferase (decarboxylating) | 10-methyl-undecanoyl-ACP + H+ + Malonyl-[acyl-carrier protein] => 12-methyl-3-oxo-tridecanoyl-ACP + acyl carrier protein + CO2 | cytosol | 2.3.1.41 | WWA_RS11445 and WWA_RS11440 | -
3OAR12M13: 12-methyl-3-oxo-tridecanoyl-ACPNADP+ oxidoreductase | 12-methyl-3-oxo-tridecanoyl-ACP + H+ + NADPH <=> 12-methyl-3-hydroxy-tridecanoyl-ACP + NADP+ | cytosol | 1.1.1.100 | WWA_RS12950 | -
EAR12M13x: 12-methyl-trans-tridec-2-enoyl-ACPNAD+ oxidoreductase (A-specific) | 12-methyl-trans-tridec-2-enoyl-ACP + H+ + NADH => 12-methyl-tridecanoyl-ACP + NAD+ | cytosol | 1.3.1.9 | WWA_RS11570 | -
3OAS12M13: 12-methyl-tridecanoyl-ACPmalonyl-[acyl-carrier-protein] C-acyltransferase (decarboxylating) | 12-methyl-tridecanoyl-ACP + H+ + Malonyl-[acyl-carrier protein] => 14-methyl-3-oxo-pentadecanoyl-ACP + acyl carrier protein + CO2 | cytosol | 2.3.1.41 | WWA_RS11445 and WWA_RS11440 | -
3OAR14M15: 14-methyl-3-oxo-pentadecanoyl-ACPNADP+ oxidoreductase | 14-methyl-3-oxo-pentadecanoyl-ACP + H+ + NADPH <=> 14-methyl-3-hydroxy-pentadecanoyl-ACP + NADP+ | cytosol | 1.1.1.100 | WWA_RS12950 | -
EAR14M15x: 14-methyl-trans-pentadec-2-enoyl-ACPNAD+ oxidoreductase (A-specific) | 14-methyl-trans-pentadec-2-enoyl-ACP + H+ + NADH => 14-methyl-pentadecanoyl-ACP + NAD+ | cytosol | 1.3.1.9 | WWA_RS11570 | -
EAR4M5x: 4-methyl-trans-pent-2-enoyl-ACPNAD+ oxidoreductase (A-specific) | 4-methyl-trans-pent-2-enoyl-ACP + H+ + NADH => 4-methyl-pentanoyl-ACP + NAD+ | cytosol | 1.3.1.9 | WWA_RS11570 | -
3OAS4M5: 4-methyl-pentanoyl-ACPmalonyl-[acyl-carrier-protein] C-acyltransferase (decarboxylating) | 4-methyl-pentanoyl-ACP + H+ + Malonyl-[acyl-carrier protein] => 6-methyl-3-oxo-heptanoyl-ACP + acyl carrier protein + CO2 | cytosol | 2.3.1.41 | WWA_RS11445 and WWA_RS11440 | -
3OAR6M7: 6-methyl-3-oxo-heptanoyl-ACPNADP+ oxidoreductase | 6-methyl-3-oxo-heptanoyl-ACP + H+ + NADPH <=> 6-methyl-3-hydroxy-heptanoyl-ACP + NADP+ | cytosol | 1.1.1.100 | WWA_RS12950 | -
EAR6M7x: 6-methyl-trans-hept-2-enoyl-ACPNAD+ oxidoreductase (A-specific) | 6-methyl-trans-hept-2-enoyl-ACP + H+ + NADH => 6-methyl-heptanoyl-ACP + NAD+ | cytosol | 1.3.1.9 | WWA_RS11570 | -
3OAS6M7: 6-methyl-heptanoyl-ACPmalonyl-[acyl-carrier-protein] C-acyltransferase (decarboxylating) | 6-methyl-heptanoyl-ACP + H+ + Malonyl-[acyl-carrier protein] => 8-methyl-3-oxo-nonanoyl-ACP + acyl carrier protein + CO2 | cytosol | 2.3.1.41 | WWA_RS11445 and WWA_RS11440 | -
3OAR8M9: 8-methyl-3-oxo-nonanoyl-ACPNADP+ oxidoreductase | 8-methyl-3-oxo-nonanoyl-ACP + H+ + NADPH <=> 8-methyl-3-hydroxy-nonanoyl-ACP + NADP+ | cytosol | 1.1.1.100 | WWA_RS12950 | -
EAR8M9x: 8-methyl-trans-non-2-enoyl-ACPNAD+ oxidoreductase (A-specific) | 8-methyl-trans-non-2-enoyl-ACP + H+ + NADH => 8-methyl-nonanoyl-ACP + NAD+ | cytosol | 1.3.1.9 | WWA_RS11570 | -
3OAS8M9: 8-methyl-nonanoyl-ACPmalonyl-[acyl-carrier-protein] C-acyltransferase (decarboxylating) | 8-methyl-nonanoyl-ACP + H+ + Malonyl-[acyl-carrier protein] => 10-methyl-3-oxo-undecanoyl-ACP + acyl carrier protein + CO2 | cytosol | 2.3.1.41 | WWA_RS11445 and WWA_RS11440 | -
3OAR10M11: 10-methyl-3-oxo-undecanoyl-ACPNADP+ oxidoreductase | 10-methyl-3-oxo-undecanoyl-ACP + H+ + NADPH <=> 10-methyl-3-hydroxy-undecanoyl-ACP + NADP+ | cytosol | 1.1.1.100 | WWA_RS12950 | -
ECOAH9: 2-Methylprop-2-enoyl-CoA (2-Methylbut-2-enoyl-CoA) | 2-methylcrotonoyl-CoA(4-) + H2O <=> (2S,3S)-3-hydroxy-2-methylbutanoyl-CoA(4-) | cytosol | 4.2.1.17 | WWA_RS07940 | -
HACD9: 3-hydroxyacyl-CoA dehydrogenase (2-Methylacetoacetyl-CoA) | (2S,3S)-3-hydroxy-2-methylbutanoyl-CoA(4-) + NAD+ <=> 2-methylacetoacetyl-CoA(4-) + H+ + NADH | cytosol | 1.1.1.35 | (WWA_RS07940 or WWA_RS05135) and WWA_RS07940 | -
FACOAL140i: Fatty-Acid- Coenzyme A Ligase (Tetradecanoate) | ATP + CoA + tetradecanoate (n-C14:0) => AMP + Diphosphate + Tetradecanoyl-CoA (n-C14:0CoA) | cytosol | 6.2.1.3 | WWA_RS07950 or WWA_RS07710 or WWA_RS09765 | -
FACOAL160i: C160 Fatty Acid Activation | ATP + CoA + Hexadecanoate (n-C16:0) => AMP + Palmitoyl-CoA (n-C16:0CoA) + Diphosphate | cytosol | 6.2.1.3 | WWA_RS07950 or WWA_RS07710 or WWA_RS09765 | -
FACOAL161: Fatty-Acid- Coenzyme A Ligase (Hexadecenoate) | ATP + CoA + Hexadecenoate (n-C16:1) <=> AMP + Hexadecenoyl-CoA (n-C16:1CoA) + Diphosphate | cytosol | - | WWA_RS09765 or WWA_RS07710 or WWA_RS07950 | -
FACOAL180i: C180 Fatty Acid Activation | ATP + CoA + octadecanoate (n-C18:0) => AMP + Diphosphate + Stearoyl-CoA (n-C18:0CoA) | cytosol | 6.2.1.3 | WWA_RS07950 or WWA_RS09765 or WWA_RS07710 | -
FACOAL181i: C181 Fatty Acid Activation | ATP + CoA + octadecenoate (n-C18:1) => AMP + Octadecenoyl-CoA (n-C18:1CoA) + Diphosphate | cytosol | 6.2.1.3 | WWA_RS09765 or WWA_RS07710 or WWA_RS07950 | -
FACOALAI15: fatty-acid--CoA ligase (ANTEISO15) | ATP + CoA + Fatty acid (Anteiso-C15:0) <=> fa4coa,Anteiso-C15:0 CoA Anteisopentadecanoyl-CoA + AMP + Diphosphate | cytosol | 6.2.1.3 | WWA_RS07950 or WWA_RS09765 or WWA_RS07710 | -
FACOALAI17: fatty-acid--CoA ligase (ANTEISO17) | ATP + CoA + Fatty acid (Anteiso-C17:0) <=> fa12coa,Anteiso-C17:0 CoA Anteisoheptadecanoyl-CoA + AMP + Diphosphate | cytosol | 6.2.1.3 | WWA_RS07950 or WWA_RS09765 or WWA_RS07710 | -
FACOALI14: fatty-acid--CoA ligase (ISO14) | ATP + CoA + Fatty acid (Iso-C14:0) <=> AMP + fa1coa,Iso-C14:0 CoA Isotetradecanoyl-CoA + Diphosphate | cytosol | 6.2.1.3 | WWA_RS09765 or WWA_RS07710 or WWA_RS07950 | -
FACOALI15: fatty-acid--CoA ligase (ISO15) | ATP + CoA + Fatty acid (Iso-C15:0) <=> AMP + fa3coa,Iso-C15:0 CoA Isopentadecanoyl-CoA + Diphosphate | cytosol | 6.2.1.3 | WWA_RS07950 or WWA_RS09765 or WWA_RS07710 | -
FACOALI16: fatty-acid--CoA ligase (ISO16) | ATP + CoA + Fatty acid (iso-C16:0) <=> AMP + fa6coa,Iso-C16:0 CoA Isohexadecanoyl-CoA + Diphosphate | cytosol | 6.2.1.3 | WWA_RS07950 or WWA_RS09765 or WWA_RS07710 | -
FACOALI17: fatty-acid--CoA ligase (ISO17) | ATP + CoA + Fatty acid (Iso-C17:0) <=> AMP + fa11coa, Iso-C17:0 CoA Isoheptadecanoyl-CoA + Diphosphate | cytosol | 6.2.1.3 | WWA_RS09765 or WWA_RS07710 or WWA_RS07950 | -
HACD1: 3-hydroxyacyl-CoA dehydrogenase (acetoacetyl-CoA) | Acetoacetyl-CoA + H+ + NADH <=> (S)-3-hydroxybutanoyl-CoA(4-) + NAD+ | cytosol | 1.1.1.35 | (WWA_RS05135 or WWA_RS07940) and WWA_RS07940 | -
HACD2: 3-hydroxyacyl-CoA dehydrogenase (3-oxohexanoyl-CoA) | 3-Oxohexanoyl-CoA + H+ + NADH <=> (S)-3-Hydroxyhexanoyl-CoA + NAD+ | cytosol | 1.1.1.35 | WWA_RS07940 and (WWA_RS07940 or WWA_RS05135) | -
HACD3: 3-hydroxyacyl-CoA dehydrogenase (3-oxooctanoyl-CoA) | 3-Oxooctanoyl-CoA + H+ + NADH <=> (S)-3-Hydroxyoctanoyl-CoA + NAD+ | cytosol | 1.1.1.35 | WWA_RS07940 and (WWA_RS05135 or WWA_RS07940) | -
HACD4: 3-hydroxyacyl-CoA dehydrogenase (3-oxodecanoyl-CoA) | 3-Oxodecanoyl-CoA + H+ + NADH <=> (S)-3-Hydroxydecanoyl-CoA + NAD+ | cytosol | 1.1.1.35 | (WWA_RS05135 or WWA_RS07940) and WWA_RS07940 | -
HACD5: 3-hydroxyacyl-CoA dehydrogenase (3-oxododecanoyl-CoA) | 3-Oxododecanoyl-CoA + H+ + NADH <=> (S)-3-Hydroxydodecanoyl-CoA + NAD+ | cytosol | 1.1.1.35 | WWA_RS07940 and (WWA_RS07940 or WWA_RS05135) | -
HACD6: 3-hydroxyacyl-CoA dehydrogenase (3-oxotetradecanoyl-CoA) | 3-Oxotetradecanoyl-CoA + H+ + NADH <=> (S)-3-Hydroxytetradecanoyl-CoA + NAD+ | cytosol | 1.1.1.35 | WWA_RS07940 and (WWA_RS07940 or WWA_RS05135) | -
HACD7: 3-hydroxyacyl-CoA dehydrogenase (3-oxohexadecanoyl-CoA) | 3-oxopalmitoyl-CoA(4-) + H+ + NADH <=> (S)-3-Hydroxyhexadecanoyl-CoA + NAD+ | cytosol | 1.1.1.35 | WWA_RS07940 and (WWA_RS05135 or WWA_RS07940) | -
HADPCOADH3: 3-hydroxyadipyl-CoA dehydrogenase (NADH) | (3S)-3-Hydroxyadipyl-CoA + NAD+ => H+ + NADH + 3-Oxoadipyl-CoA | cytosol | 1.1.1.35 | WWA_RS07940 and (WWA_RS07940 or WWA_RS05135) | -
KAS14: beta-ketoacyl-ACP synthase | Acetyl-ACP + H+ + Malonyl-[acyl-carrier protein] => acyl carrier protein + Acetoacetyl-ACP + CO2 | cytosol | 2.3.1.41 | WWA_RS11440 and WWA_RS11445 | -
3OAR40: 3-oxoacyl-[acyl-carrier-protein] reductase (n-C4:0) | Acetoacetyl-ACP + H+ + NADPH <=> (3R)-3-Hydroxyacyl-[acyl-carrier protein] + NADP+ | cytosol | 1.1.1.100 | WWA_RS12950 | -
3HAD40: 3-hydroxyacyl-[acyl-carrier-protein] dehydratase (n-C4:0) | (3R)-3-Hydroxyacyl-[acyl-carrier protein] => But-2-enoyl-[acyl-carrier protein] + H2O | cytosol | 4.2.1.59 | - | -
EAR40x: enoyl-[acyl-carrier-protein] reductase (NADH) (n-C4:0) | But-2-enoyl-[acyl-carrier protein] + H+ + NADH => Butyryl-ACP (n-C4:0ACP) + NAD+ | cytosol | 1.3.1.9 | WWA_RS11570 | -
3OAS60: 3-oxoacyl-[acyl-carrier-protein] synthase (n-C6:0) | Butyryl-ACP (n-C4:0ACP) + H+ + Malonyl-[acyl-carrier protein] => 3-Oxohexanoyl-[acyl-carrier protein] + acyl carrier protein + CO2 | cytosol | 2.3.1.41 | WWA_RS11445 and WWA_RS11440 | -
3OAR60: 3-oxoacyl-[acyl-carrier-protein] reductase (n-C6:0) | 3-Oxohexanoyl-[acyl-carrier protein] + H+ + NADPH <=> (R)-3-Hydroxyhexanoyl-[acyl-carrier protein] + NADP+ | cytosol | 1.1.1.100 | WWA_RS12950 | -
3HAD60: 3-hydroxyacyl-[acyl-carrier-protein] dehydratase (n-C6:0) | (R)-3-Hydroxyhexanoyl-[acyl-carrier protein] => H2O + trans-Hex-2-enoyl-[acyl-carrier protein] | cytosol | 4.2.1.59 | - | -
EAR60x: enoyl-[acyl-carrier-protein] reductase (NADH) (n-C6:0) | H+ + NADH + trans-Hex-2-enoyl-[acyl-carrier protein] => Hexanoyl-ACP (n-C6:0ACP) + NAD+ | cytosol | 1.3.1.9 | WWA_RS11570 | -
3OAS80: 3-oxoacyl-[acyl-carrier-protein] synthase (n-C8:0) | H+ + Hexanoyl-ACP (n-C6:0ACP) + Malonyl-[acyl-carrier protein] => 3-Oxooctanoyl-[acyl-carrier protein] + acyl carrier protein + CO2 | cytosol | 2.3.1.41 | WWA_RS11440 and WWA_RS11445 | -
3OAR80: 3-oxoacyl-[acyl-carrier-protein] reductase (n-C8:0) | 3-Oxooctanoyl-[acyl-carrier protein] + H+ + NADPH <=> (R)-3-Hydroxyoctanoyl-[acyl-carrier protein] + NADP+ | cytosol | 1.1.1.100 | WWA_RS12950 | -
3HAD80: 3-hydroxyacyl-[acyl-carrier-protein] dehydratase (n-C8:0) | (R)-3-Hydroxyoctanoyl-[acyl-carrier protein] => H2O + trans-Oct-2-enoyl-[acyl-carrier protein] | cytosol | 4.2.1.59 | - | -
EAR80x: enoyl-[acyl-carrier-protein] reductase (NADH) (n-C8:0) | H+ + NADH + trans-Oct-2-enoyl-[acyl-carrier protein] => NAD+ + Octanoyl-ACP (n-C8:0ACP) | cytosol | 1.3.1.9 | WWA_RS11570 | -
3OAS100: 3-oxoacyl-[acyl-carrier-protein] synthase (n-C10:0) | H+ + Malonyl-[acyl-carrier protein] + Octanoyl-ACP (n-C8:0ACP) => 3-Oxodecanoyl-[acyl-carrier protein] + acyl carrier protein + CO2 | cytosol | 2.3.1.41 | WWA_RS11445 and WWA_RS11440 | -
3OAR100: 3-oxoacyl-[acyl-carrier-protein] reductase (n-C10:0) | 3-Oxodecanoyl-[acyl-carrier protein] + H+ + NADPH <=> (R)-3-Hydroxydecanoyl-[acyl-carrier protein] + NADP+ | cytosol | 1.1.1.100 | WWA_RS12950 | -
3HAD100: 3-hydroxyacyl-[acyl-carrier-protein] dehydratase (n-C10:0) | (R)-3-Hydroxydecanoyl-[acyl-carrier protein] => H2O + trans-Dec-2-enoyl-[acyl-carrier protein] | cytosol | 4.2.1.59 | - | -
EAR100x: enoyl-[acyl-carrier-protein] reductase (NADH) (n-C10:0) | H+ + NADH + trans-Dec-2-enoyl-[acyl-carrier protein] => Decanoyl-ACP (n-C10:0ACP) + NAD+ | cytosol | 1.3.1.9 | WWA_RS11570 | -
3OAS120: 3-oxoacyl-[acyl-carrier-protein] synthase (n-C12:0) | Decanoyl-ACP (n-C10:0ACP) + H+ + Malonyl-[acyl-carrier protein] => 3-Oxododecanoyl-[acyl-carrier protein] + acyl carrier protein + CO2 | cytosol | 2.3.1.41 | WWA_RS11440 and WWA_RS11445 | -
3OAR120: 3-oxoacyl-[acyl-carrier-protein] reductase (n-C12:0) | 3-Oxododecanoyl-[acyl-carrier protein] + H+ + NADPH <=> (R)-3-Hydroxydodecanoyl-[acyl-carrier protein] + NADP+ | cytosol | 1.1.1.100 | WWA_RS12950 | -
3HAD120: 3-hydroxyacyl-[acyl-carrier-protein] dehydratase (n-C12:0) | (R)-3-Hydroxydodecanoyl-[acyl-carrier protein] => H2O + trans-Dodec-2-enoyl-[acyl-carrier protein] | cytosol | 4.2.1.59 | - | -
EAR120x: enoyl-[acyl-carrier-protein] reductase (NADH) (n-C12:0) | H+ + NADH + trans-Dodec-2-enoyl-[acyl-carrier protein] => Dodecanoyl-ACP (n-C12:0ACP) + NAD+ | cytosol | 1.3.1.9 | WWA_RS11570 | -
3OAS140: 3-oxoacyl-[acyl-carrier-protein] synthase (n-C14:0) | Dodecanoyl-ACP (n-C12:0ACP) + H+ + Malonyl-[acyl-carrier protein] => 3-Oxotetradecanoyl-[acyl-carrier protein] + acyl carrier protein + CO2 | cytosol | 2.3.1.41 | WWA_RS11445 and WWA_RS11440 | -
3OAR140: 3-oxoacyl-[acyl-carrier-protein] reductase (n-C14:0) | 3-Oxotetradecanoyl-[acyl-carrier protein] + H+ + NADPH <=> (R)-3-Hydroxytetradecanoyl-[acyl-carrier protein] + NADP+ | cytosol | 1.1.1.100 | WWA_RS12950 | -
3HAD140: 3-hydroxyacyl-[acyl-carrier-protein] dehydratase (n-C14:0) | (R)-3-Hydroxytetradecanoyl-[acyl-carrier protein] => H2O + trans-Tetradec-2-enoyl-[acyl-carrier protein] | cytosol | 4.2.1.59 | - | -
EAR140x: enoyl-[acyl-carrier-protein] reductase (NADH) (n-C14:0) | H+ + NADH + trans-Tetradec-2-enoyl-[acyl-carrier protein] => Myristoyl-ACP (n-C14:0ACP) + NAD+ | cytosol | 1.3.1.9 | WWA_RS11570 | -
3OAS160: 3-oxoacyl-[acyl-carrier-protein] synthase (n-C16:0) | H+ + Malonyl-[acyl-carrier protein] + Myristoyl-ACP (n-C14:0ACP) => 3-Oxohexadecanoyl-[acyl-carrier protein] + acyl carrier protein + CO2 | cytosol | 2.3.1.41 | WWA_RS11440 and WWA_RS11445 | -
3OAR160: 3-oxoacyl-[acyl-carrier-protein] reductase (n-C16:0) | 3-Oxohexadecanoyl-[acyl-carrier protein] + H+ + NADPH <=> R-3-hydroxypalmitoyl-[acyl-carrier protein] + NADP+ | cytosol | 1.1.1.100 | WWA_RS12950 | -
3HAD160: 3-hydroxyacyl-[acyl-carrier-protein] dehydratase (n-C16:0) | R-3-hydroxypalmitoyl-[acyl-carrier protein] => H2O + trans-Hexadec-2-enoyl-[acyl-carrier protein] | cytosol | 4.2.1.59 | - | -
EAR160x: enoyl-[acyl-carrier-protein] reductase (NADH) (n-C16:0) | H+ + NADH + trans-Hexadec-2-enoyl-[acyl-carrier protein] => NAD+ + Palmitoyl-ACP (n-C16:0ACP) | cytosol | 1.3.1.9 | WWA_RS11570 | -
3OAS180: 3-oxoacyl-[acyl-carrier-protein] synthase (n-C18:0) | H+ + Malonyl-[acyl-carrier protein] + Palmitoyl-ACP (n-C16:0ACP) => 3-Oxooctadecanoyl-[acyl-carrier protein] + acyl carrier protein + CO2 | cytosol | 2.3.1.41 | WWA_RS11445 and WWA_RS11440 | -
3OAR180: 3-oxoacyl-[acyl-carrier-protein] reductase (n-C18:0) | 3-Oxooctadecanoyl-[acyl-carrier protein] + H+ + NADPH <=> (R)-3-Hydroxyoctadecanoyl-[acyl-carrier protein] + NADP+ | cytosol | 1.1.1.100 | WWA_RS12950 | -
3HAD180: 3-hydroxyacyl-[acyl-carrier-protein] dehydratase (n-C18:0) | (R)-3-Hydroxyoctadecanoyl-[acyl-carrier protein] => H2O + trans-octadec-2-enoyl-[acyl-carrier protein] | cytosol | 4.2.1.59 | - | -
EAR180x: enoyl-[acyl-carrier-protein] reductase (NADH) (n-C18:0) | H+ + NADH + trans-octadec-2-enoyl-[acyl-carrier protein] => NAD+ + Octadecanoyl-ACP (n-C18:0ACP) | cytosol | 1.3.1.9 | WWA_RS11570 | -